IAI1 (PaulineGHG/aucomana): pyruvate fermentation to butanol II (engineered)
Organism: an organism or community that the file does not name
3 reactions and 8 genes.

- 2 acetyl-CoA <=> CoA + acetoacetyl-CoA in the cytosol. putative acetyl-CoA acetyltransferase, encoded by (ECIAI1_4038) or (ECIAI1_2419) or (ECIAI1_1397) or (ECIAI1_1489 and ECIAI1_2954).
- (S)-3-hydroxybutanoyl-CoA + NAD+ <=> acetoacetyl-CoA + NADH + H+ in the cytosol. putative 3-hydroxyacyl-CoA dehydrogenase, encoded by (ECIAI1_4039) or (ECIAI1_2418) or (ECIAI1_1488).
- (S)-3-hydroxybutanoyl-CoA <=> H2O + crotonyl-CoA in the cytosol. (S)-3-hydroxybutanoyl-CoA dehydrogenase, encoded by ECIAI1_2418.

Genes: ECIAI1_4038, ECIAI1_2419, ECIAI1_1397, ECIAI1_1489, ECIAI1_2954, ECIAI1_4039, ECIAI1_2418, ECIAI1_1488